A KEGG organism pathway
Organism: Caulobacter sp. FWC26 (Prokaryotes > Bacteria > Alphaproteobacteria > Caulobacter)
Derived from the reference map by orthology, which does not show that the pathway is active here.
Only part of this genome's gene assignments is listed here.

Reaction sequence 1:
(1) UDP-glucose => UDP-glucuronate. UDP-glucose + H2O + 2 NAD+ <=> UDP-glucuronate + 2 NADH + 2 H+ (R00286, EC 1.1.1.22). Catalysed by UDPglucose 6-dehydrogenase: CSW63_03595.
(2) UDP-glucuronate <=> UDP-D-galacturonate (R01385, EC 5.1.3.6). Catalysed by UDP-glucuronate 4-epimerase: CSW63_03600.

Further reactions:
* beta-D-Glucuronoside => D-Glucuronate. H2O + beta-D-Glucuronoside <=> D-Glucuronate + Alcohol (R01478, EC 3.2.1.31). Catalysed by beta-glucuronidase: CSW63_17820.
* L-Gulonate <=> L-Gulono-1,4-lactone. L-Gulono-1,4-lactone + H2O <=> L-Gulonate (R02933, EC 3.1.1.17). Catalysed by gluconolactonase: CSW63_09420, CSW63_09700.
* D-Glucuronolactone <=> D-Glucarate. D-Glucuronolactone + NAD+ + 2 H2O <=> D-Glucarate + NADH + H+ (R02957, EC 1.2.1.3). Catalysed by aldehyde dehydrogenase (NAD+): CSW63_20420.
* 5-Dehydro-4-deoxy-D-glucarate <=> 2,5-Dioxopentanoate. 5-Dehydro-4-deoxy-D-glucarate <=> 2,5-Dioxopentanoate + H2O + CO2 (R02279, EC 4.2.1.41). Catalysed by 5-dehydro-4-deoxyglucarate dehydratase: kdgD (CSW63_08965).
* 2,5-Dioxopentanoate <=> 2-Oxoglutarate. 2,5-Dioxopentanoate + NADP+ + H2O <=> 2-Oxoglutarate + NADPH + H+ (R00264, EC 1.2.1.26, 1.2.1.3). Catalysed by aldehyde dehydrogenase (NAD+): CSW63_20420; 2,5-dioxopentanoate dehydrogenase: CSW63_18065.

The pathway described above: Ascorbate and aldarate metabolism - Caulobacter sp. FWC26
KEGG pathway cauf00053
Class: Metabolism > Carbohydrate metabolism

Modules complete in this genome:
* UDP-GlcA/GalA biosynthesis, UDP-Glc => UDP-GlcA => UDP-GalA (M00999)
